Pyruvate metabolism in Methanosarcina acetivorans C2A
Subsystem of Published model iMB745, a genome-scale metabolic model of Methanosarcina acetivorans C2A. It holds 5 reactions and 5 genes.
The model file names no subsystems; reactions are grouped by the subsystem or pathway that their identifiers have in BiGG, VMH, KEGG or MetaCyc, so a group may be only a fragment of its pathway.

- ac + atp ⇌ actp + adp in the cytoplasm. Acetate kinase (EC 2.7.2.1, 2.7.2.15), encoded by MA_RS18805.
- accoa + pi ⇌ actp + coa in the cytoplasm. Phosphotransacetylase (EC 2.3.1.8), encoded by pta.
- etoh + nad ⇌ acald + h + nadh in the cytoplasm. Alcohol dehydrogenase (ethanol) (EC 1.1.1.1, 1.1.1.71), encoded by MA_RS13700.
- g3p → mthgxl + pi in the cytoplasm. Methyglyoxylate synthase 2 (from g3p), encoded by tpiA.
- h + pyr → acald + co2 in the cytoplasm. Pyruvate decarboxylase (EC 4.1.1.1), encoded by MA_RS03115.

Genes: MA_RS18805, MA_RS13700, tpiA, pta, MA_RS03115